Galactose metabolism in an organism or community that the file does not name
Subsystem of Ochrobactrum_A_rhizosphaerae_MAG_01__testmultiplegenomes.RAST.fbamodel (TheMEMOLab/SalmonMicrobialGenomeAtlas_SMGA), a genome-scale metabolic model of an organism or community that the file does not name. It holds 7 reactions and 12 genes.
The model file names no subsystems; reactions are grouped by the subsystem or pathway that their identifiers have in BiGG, VMH, KEGG or MetaCyc, so a group may be only a fragment of its pathway.

1. D-Galactonate hydro-lyase (rxn02173_c0), EC 4.2.1.6
   D-Galactonate -> H2O + 2-Dehydro-3-deoxy-D-galactonate  (cytosol_0)
   Genes: Ochrobactrum_A_rhizosphaerae_MAG_01__testmultiplegenomes.RAST.CDS.3410

2. ATP:2-dehydro-3-deoxy-galactonokinase (rxn02429_c0), EC 2.7.1.178, 2.7.1.58
   ATP + 2-Dehydro-3-deoxy-D-galactonate -> ADP + H+ + 2-Dehydro-3-deoxy-D-galactonate 6-phosphate  (cytosol_0)
   Genes: Ochrobactrum_A_rhizosphaerae_MAG_01__testmultiplegenomes.RAST.CDS.3409

3. 2 dehydro 3 deoxy D galactonate 6 phosphate D glyceraldehyde 3 phosphate lyase pyruvate forming (rxn00783_c0), EC 4.1.2.21, 4.1.2.55
   2-Dehydro-3-deoxy-D-galactonate 6-phosphate <-> Pyruvate + Glyceraldehyde3-phosphate  (cytosol_0)
   Genes: Ochrobactrum_A_rhizosphaerae_MAG_01__testmultiplegenomes.RAST.CDS.3408

4. UDPglucose 4-epimerase (rxn00214_c0), EC 5.1.3.2
   UDP-glucose <-> UDP-galactose  (cytosol_0)
   Genes: Ochrobactrum_A_rhizosphaerae_MAG_01__testmultiplegenomes.RAST.CDS.2621 or Ochrobactrum_A_rhizosphaerae_MAG_01__testmultiplegenomes.RAST.CDS.896 or Ochrobactrum_A_rhizosphaerae_MAG_01__testmultiplegenomes.RAST.CDS.1778 or Ochrobactrum_A_rhizosphaerae_MAG_01__testmultiplegenomes.RAST.CDS.3089

5. Protein-N(pai)-phosphohistidine:sugar N(pai)-phosphotransferase (rxn06934_c0), EC 2.7.1.69
   Dulcose + Protein N-pros-phosphohistidine <-> Galactitol 1-phosphate + Protein histidine  (cytosol_0)
   Genes: Ochrobactrum_A_rhizosphaerae_MAG_01__testmultiplegenomes.RAST.CDS.1730 or Ochrobactrum_A_rhizosphaerae_MAG_01__testmultiplegenomes.RAST.CDS.1731 or Ochrobactrum_A_rhizosphaerae_MAG_01__testmultiplegenomes.RAST.CDS.1732

6. D-Galactose:NAD+ 1-oxidoreductase (rxn00810_c0), EC 1.1.1.48
   NAD + Galactose <-> NADH + H+ + D-Galactono-1,4-lactone  (cytosol_0)
   Genes: Ochrobactrum_A_rhizosphaerae_MAG_01__testmultiplegenomes.RAST.CDS.3411

7. N-Acetyl-D-galactosamine 6-phosphate amidohydrolase (rxn03504_c0), EC 3.5.1.25
   H2O + N-Acetyl-D-galactosamine 6-phosphate <-> Acetate + D-Galactosamine 6-phosphate  (cytosol_0)
   Genes: Ochrobactrum_A_rhizosphaerae_MAG_01__testmultiplegenomes.RAST.CDS.3171

Genes: Ochrobactrum_A_rhizosphaerae_MAG_01__testmultiplegenomes.RAST.CDS.3410, Ochrobactrum_A_rhizosphaerae_MAG_01__testmultiplegenomes.RAST.CDS.2621, Ochrobactrum_A_rhizosphaerae_MAG_01__testmultiplegenomes.RAST.CDS.896, Ochrobactrum_A_rhizosphaerae_MAG_01__testmultiplegenomes.RAST.CDS.1778, Ochrobactrum_A_rhizosphaerae_MAG_01__testmultiplegenomes.RAST.CDS.3089, Ochrobactrum_A_rhizosphaerae_MAG_01__testmultiplegenomes.RAST.CDS.3409, Ochrobactrum_A_rhizosphaerae_MAG_01__testmultiplegenomes.RAST.CDS.1730, Ochrobactrum_A_rhizosphaerae_MAG_01__testmultiplegenomes.RAST.CDS.1731, Ochrobactrum_A_rhizosphaerae_MAG_01__testmultiplegenomes.RAST.CDS.1732, Ochrobactrum_A_rhizosphaerae_MAG_01__testmultiplegenomes.RAST.CDS.3411, Ochrobactrum_A_rhizosphaerae_MAG_01__testmultiplegenomes.RAST.CDS.3171, Ochrobactrum_A_rhizosphaerae_MAG_01__testmultiplegenomes.RAST.CDS.3408